AGORA2 Lactobacillus buchneri ATCC 11577: Drug metabolism
Organism: Lactobacillus buchneri ATCC 11577
4 reactions and 2 genes.
Reactions are grouped by the subsystem they have in other AGORA2 strains.

- Chloramphenicol + H+ + NADPH ⇌ H2O + NADP+ + Nitrosochloramphenicol in the cytoplasm. Chloramphenicol Microbiota nitroreduction, encoded by 525318.3.2225.peg.
- Clonazepam + 3 H+ + 3 NADPH ⇌ 7-Aminoclonazepam + 2 H2O + 3 NADP+ in the cytoplasm. Clonazepam Microbiota nitroreduction, encoded by 525318.3.2225.peg.
- 5-Fluorocytosine + H2O + H+ → 5-Fluorouracil + Ammonium in the cytoplasm. Cytosine Deaminase (5-Fluorocytosine), encoded by 525318.3.1502.peg.
- 3 H+ + 3 NADPH + Nitrazepam, Benzalin, Neozepam ⇌ 7-Amino Nitrozepam + 2 H2O + 3 NADP+ in the cytoplasm. Nitrazepam Microbiota nitroreduction, encoded by 525318.3.2225.peg.

Genes: 525318.3.2225.peg, 525318.3.1502.peg